One subsystem of 32040.0 (lanl/friendlyNets), a genome-scale metabolic model of Paracidovorax konjaci: 12 reactions and 14 genes.
The model file names no subsystems; reactions are grouped by the subsystem or pathway that their identifiers have in BiGG, VMH, KEGG or MetaCyc, so a group may be only a fragment of its pathway.

1. (R)-Glycerate:NAD+ oxidoreductase, EC 1.1.1.60
   Glycerate + NAD ⇌ Tartronate semialdehyde + NADH + H+  (cytosol)
   Genes: SFD79337.1

2. (R)-Glycerate:NADP+ oxidoreductase, EC 1.1.1.60
   NADP + Glycerate ⇌ NADPH + H+ + Tartronate semialdehyde  (cytosol)
   Genes: SFD79337.1

3. isocitrate glyoxylate-lyase (succinate-forming), EC 4.1.3.1
   Isocitrate ⇌ Succinate + Glyoxalate  (cytosol)
   Genes: SFD54034.1

4. Glycolate:NADP+ oxidoreductase, EC 1.1.1.26, 1.1.1.79
   Glycolate + NADP ⇌ NADPH + Glyoxalate + H+  (cytosol)
   Genes: SFD61927.1 or SFD61927.1

5. Glycolate:NAD+ oxidoreductase, EC 1.1.1.26, 1.1.1.29, 1.1.99.14
   NAD + Glycolate ⇌ NADH + Glyoxalate + H+  (cytosol)
   Genes: SFD61927.1

6. 4-hydroxy-2-oxoglutarate glyoxylate-lyase (pyruvate-forming), EC 4.1.3.16, 4.1.3.42
   4-Hydroxy-2-oxoglutarate ⇌ Pyruvate + Glyoxalate  (cytosol)
   Genes: SFD92975.1 and SFD92975.1

7. (R)-3-Hydroxybutanoyl-CoA:NADP+ oxidoreductase, EC 1.1.1.36
   (R)-3-Hydroxybutanoyl-CoA + NADP ⇌ NADPH + H+ + Acetoacetyl-CoA  (cytosol)
   Genes: SFD94397.1

8. hydrogen-peroxide:hydrogen-peroxide oxidoreductase, EC 1.11.1.21, 1.11.1.6
   2 H2O + O2 → 2 H2O2  (cytosol)
   Genes: SFD56560.1 or SFD44626.1 or SFD64740.1

9. 10-Formyltetrahydrofolate amidohydrolase, EC 3.5.1.10
   H2O + 10-Formyltetrahydrofolate → Formate + H+ + Tetrahydrofolate  (cytosol)
   Genes: SFD79621.1

10. Formate:NAD+ oxidoreductase, EC 1.17.1.9, 1.2.1.2
   NAD + Formate → NADH + CO2  (cytosol)
   Genes: SFD47138.1

11. 2-Phosphoglycolate phosphohydrolase, EC 3.1.3.18
   2-Phosphoglycolate + H2O → Phosphate + Glycolate  (cytosol)
   Genes: SFD62344.1 or SFD62344.1 or SFD35633.1 or SFD77617.1

12. Glycolate:oxygen 2-oxidoreductase, EC 1.1.3.15
   O2 + Glycolate → H2O2 + Glyoxalate  (cytosol)
   Genes: SFD79534.1

Genes: SFD79337.1, SFD54034.1, SFD61927.1, SFD94397.1, SFD56560.1, SFD44626.1, SFD64740.1, SFD79534.1, SFD92975.1, SFD79621.1, SFD47138.1, SFD62344.1, SFD35633.1, SFD77617.1

Subsystem: Glyoxylate and dicarboxylate metabolism